One subsystem of 198214.7 (emmamglass/ProbioticsAndWomensHealth), a genome-scale metabolic model of Shigella flexneri 2a str. 301: 35 reactions and 39 genes.
The model file names no subsystems; reactions are grouped by the subsystem or pathway that their identifiers have in BiGG, VMH, KEGG or MetaCyc, so a group may be only a fragment of its pathway.
Identifiers like bpsa:BBU_1201 are KEGG genes, often of other species, which seem to stand in for this genome's matching genes.

1. CobT, EC 2.4.2.21
   Dimethylbenzimidazole + Nicotinate ribonucleotide <-> alpha-Ribazole 5'-phosphate + H+ + Niacin  (cytosol)
   Genes: bpsa:BBU_1201 or sfl:SF2059

2. alpha-ribazole 5-phosphate phosphatase, EC 3.1.3.73
   H2O + alpha-Ribazole 5'-phosphate -> alpha-Ribazole + Phosphate  (cytosol)
   Genes: ecs:ECs0676

3. Cobs, EC 2.7.8.26
   alpha-Ribazole + Adenosylcobinamide-GDP <-> H+ + GMP + Calomide  (cytosol)
   Genes: sfl:SF2060

4. Atp:Cob(I)Alamin Co-Beta-Adenosyltransferase, EC 2.5.1.17
   Cbl + ATP <-> Calomide + Triphosphate  (cytosol)
   Genes: sfl:SF1272

5. ATP:cobinamide Cobeta-adenosyltransferase, EC 2.5.1.17
   Cobinamide + ATP <-> Adenosyl cobinamide + Triphosphate  (cytosol)
   Genes: sfl:SF1272

6. ATP:cob(I)yrinic acid-a,c-diamide Cobeta-adenosyltransferase, EC 2.5.1.17
   Cob(I)yrinate diamide + ATP <-> Adenosyl cobyrinate diamide + Triphosphate  (cytosol)
   Genes: sfl:SF1272

7. rxn04413, EC 2.7.1.156
   GTP + Adenosyl cobinamide <-> Adenosyl cobinamide phosphate + GDP + H+  (cytosol)
   Genes: sfl:SF2061

8. Adenosyl cobinamide phosphate guanyltransferase, EC 2.7.7.62
   GTP + Adenosyl cobinamide phosphate <-> Adenosylcobinamide-GDP + PPi  (cytosol)
   Genes: sfl:SF2061

9. Adenosyl cobinamide kinase, EC 2.7.1.156
   Adenosyl cobinamide + ATP <-> Adenosyl cobinamide phosphate + ADP + H+  (cytosol)
   Genes: sfl:SF2061

10. Adenosylcobinamide-Phosphate Synthase, EC 6.3.1.10
   (R)-1-Aminopropan-2-yl phosphate + Adenosylcobyric acid + ATP <-> ADP + Phosphate + H+ + Adenosyl cobinamide phosphate  (cytosol)
   Genes: thv:ADU37_CDS17790 or rso:RSc2392

11. adenosylcobyric acid:(R)-1-aminopropan-2-ol ligase (ADP-forming), EC 6.3.1.10
   1-Aminopropan-2-ol + ATP + Adenosylcobyric acid <-> ADP + Phosphate + H+ + Adenosyl cobinamide  (cytosol)
   Genes: thv:ADU37_CDS17790 or rso:RSc2392

12. precorrin-8X methylmutase, EC 5.4.1.2, 5.4.99.60
   Cobalt-precorrin 8 <-> Cobyrinate + H+  (cytosol)
   Genes: hao:PCC7418_0818

13. NADH:cob(III)alamine oxidoreductase, EC 1.16.1.3
   2 Vitamin B12r + 2 H2O + NAD + H+ <-> 2 Aquacobalamin + NADH  (cytosol)
   Genes: sfl:SF3920

14. S-Adenosyl-L-Methionine:1-Precorrin-6Y C5,15-Methyltransferase (C-12-Decarboxylating), EC 2.1.1.132
   Precorrin 6B + 2 S-Adenosyl-L-methionine <-> Precorrin 8 + CO2 + 2 S-Adenosyl-homocysteine + 2 H+  (cytosol)
   Genes: pmad:BAY61_06095

15. Uroporphyrinogen Methyltransferase, EC 2.1.1.107
   2 S-Adenosyl-L-methionine + UroporphyrinogenIII <-> 2 S-Adenosyl-homocysteine + H+ + Precorrin 2  (cytosol)
   Genes: mcun:NCTC10297_01190 or eoj:ECO26_4457 or sfl:SF3875

16. S-Adenosyl-L-Methionine:Cobalt-Precorrin-5B (C1)-Methyltransferase, EC 2.1.1.195
   Cobalt-precorrin 5B + S-Adenosyl-L-methionine <-> Cobalt-precorrin 6 + S-Adenosyl-homocysteine + H+  (cytosol)
   Genes: pth:PTH_0951 or fpra:CG447_11805 or fpa:FPR_29210

17. Precorrin 5 <=> Precorrin 6X, EC 2.1.1.152
   Precorrin 5 + H2O + S-Adenosyl-L-methionine <-> Precorrin 6A + S-Adenosyl-homocysteine + Acetate + 2 H+  (cytosol)
   Genes: mbry:B1812_16085

18. S-Adenosyl-L-methionine:uroporphyrin-III C-methyltransferase, EC 1.3.1.76
   Precorrin 2 + NAD <-> Sirohydrochlorin + NADH + 2 H+  (cytosol)
   Genes: mcun:NCTC10297_01190 or eoj:ECO26_4457

19. Sirohydrochlorin Ferrochelatase, EC 4.99.1.4
   Fe2+ + Sirohydrochlorin <-> Siroheme + 2 H+  (cytosol)
   Genes: mcun:NCTC10297_01190 or eoj:ECO26_4457

20. Anaerobic Cobalt Chelatase, EC 4.99.1.3
   Co2+ + Sirohydrochlorin <-> Cobalt-precorrin 2 + 2 H+  (cytosol)
   Genes: kal:KALB_1452

21. Precorrin 8X 11,12-methylmutase, EC 5.4.1.2, 5.4.99.61
   Precorrin 8 + 3 H+ <-> Hydrogenobyrinate  (cytosol)
   Genes: hao:PCC7418_0818

22. Ferroxidase, Iron Ii:Oxygen Oxidoreductase, EC 1.16.3.1
   O2 + 4 H+ + 4 Fe2+ <-> 4 fe3 + 2 H2O  (cytosol)
   Genes: eoi:ECO111_4144 or txi:TH3_14525 or aef:GEV26_12440

23. RXN-10642, EC 4.1.1.37
   UroporphyrinogenI + 4 H+ -> CoproporphyrinogenI + 4 CO2  (cytosol)
   Genes: sfl:SF4069

24. (S)-4-Amino-5-oxopentanoate 4,5-aminomutase, EC 5.4.3.8
   L-Glutamate1-semialdehyde <-> 5-Aminolevulinate  (cytosol)
   Genes: sfl:SF0146 or snr:SNOUR_37845

25. 5-Aminolevulinate hydro-lyase(adding 5-aminolevulinate and, EC 4.2.1.24
   2 5-Aminolevulinate -> 2 H2O + H+ + Porphobilinogen  (cytosol)
   Genes: eco:b0369 or brad:BF49_6537

26. (4-[2-carboxyethyl]-3-[carboxymethyl]pyrrol-2-yl)methyltransferase (hydrolysing), EC 2.5.1.61, 4.3.1.8
   4 Porphobilinogen + H2O -> Hydroxymethylbilane + 4 NH3  (cytosol)
   Genes: sfv:SFV_3697

27. Hydroxymethylbilane hydro-lyase(cyclizing), EC 4.2.1.75
   Hydroxymethylbilane <-> H2O + UroporphyrinogenIII  (cytosol)
   Genes: sfl:SF3876

28. Uroporphyrinogen Iii Decarboxylase, EC 4.1.1.37
   4 H+ + UroporphyrinogenIII -> 4 CO2 + CoproporphyrinogenIII  (cytosol)
   Genes: sfl:SF4069

29. Coproporphyrinogen Iii Oxidase, EC 1.3.3.3
   CoproporphyrinogenIII + O2 + 2 H+ -> ProtoporphyrinogenIX + 2 H2O + 2 CO2  (cytosol)
   Genes: sfl:SF2489

30. Coproporphyrinogen-Iii:S-Adenosyl-L-Methionine Oxidoreductase(Decarboxylating), EC 1.3.98.3, 1.3.99.22
   2 S-Adenosyl-L-methionine + CoproporphyrinogenIII <-> 2 CO2 + 2 L-Methionine + ProtoporphyrinogenIX + 2 5'-Deoxyadenosine  (cytosol)
   Genes: slp:Slip_0773 or sfl:SF3937 or bhan:CGC63_04135

31. protoporphyrinogen IX:menaquinone oxidoreductase, EC 1.3.5.3
   ProtoporphyrinogenIX + 3 mql7 <-> Protoporphyrin + 3 Menaquinol  (cytosol)
   Genes: sfl:SF3926

32. Magnesium-protoporphyrin IX chelatase, EC 6.6.1.1
   Mg + Protoporphyrin + H2O + ATP <-> Mg-protoporphyrin IX + ADP + Phosphate + 3 H+  (cytosol)
   Genes: sta:STHERM_c13550 or paut:Pdca_14000

33. FCLT, EC 4.99.1.1
   Protoporphyrin + Fe2+ <-> Heme + 2 H+  (cytosol)
   Genes: sfl:SF0420

34. Heme O Biosynthesis, EC 2.5.1.-
   Heme + Farnesyldiphosphate + H2O <-> hemeO + PPi + H+  (cytosol)
   Genes: sfl:SF0369

35. Bilirubin:oxygen oxidoreductase, EC 1.3.3.5
   2 Bilirubin + O2 -> 2 Biliverdin + 2 H2O  (cytosol)
   Genes: pue:FV140_01735

Genes: mcun:NCTC10297_01190, eoj:ECO26_4457, sfl:SF3875, sfv:SFV_3697, sfl:SF0369, bpsa:BBU_1201, sfl:SF2059, sta:STHERM_c13550, paut:Pdca_14000, kal:KALB_1452, eco:b0369, brad:BF49_6537, hao:PCC7418_0818, sfl:SF3920, pmad:BAY61_06095, pth:PTH_0951, fpra:CG447_11805, fpa:FPR_29210, sfl:SF2489, eoi:ECO111_4144, txi:TH3_14525, aef:GEV26_12440, sfl:SF1272, sfl:SF2061, sfl:SF4069, slp:Slip_0773, sfl:SF3937, bhan:CGC63_04135, ecs:ECs0676, sfl:SF3876, thv:ADU37_CDS17790, rso:RSc2392, sfl:SF0420, sfl:SF0146, snr:SNOUR_37845, sfl:SF3926, pue:FV140_01735, sfl:SF2060, mbry:B1812_16085

Subsystem: Porphyrin and chlorophyll metabolism